Caprolactam degradation - Streptomyces sp. PBH53
KEGG pathway stpb00930
Organism: Streptomyces sp. PBH53 (Prokaryotes > Bacteria > Actinomycetota > Streptomyces)
Derived from the reference map by orthology, which does not show that the pathway is active here.
Class: Metabolism > Xenobiotics biodegradation and metabolism

Reactions
  Adipate semialdehyde => Adipate. Adipate semialdehyde + NADP+ + H2O <=> Adipate + NADPH + H+ (R05099, EC 1.2.1.4). Catalysed by NADP-dependent aldehyde dehydrogenase: QR97_25175.
  5-Carboxy-2-pentenoyl-CoA => (3S)-3-Hydroxyadipyl-CoA. 5-Carboxy-2-pentenoyl-CoA + H2O <=> (3S)-3-Hydroxyadipyl-CoA (R06942, EC 4.2.1.17). Catalysed by enoyl-CoA hydratase: QR97_08775; 3-hydroxyacyl-CoA dehydrogenase / enoyl-CoA hydratase / 3-hydroxybutyryl-CoA epimerase: QR97_18075.
  (3S)-3-Hydroxyadipyl-CoA => 3-Oxoadipyl-CoA. (3S)-3-Hydroxyadipyl-CoA + NAD+ <=> 3-Oxoadipyl-CoA + NADH + H+ (R06941, EC 1.1.1.35). Catalysed by 3-hydroxyacyl-CoA dehydrogenase / enoyl-CoA hydratase / 3-hydroxybutyryl-CoA epimerase: QR97_18075.
